One subsystem of Phycisphaera-mikurensis (paromita98/RECONSTRUCTION-OF-GENOME-SCALE-METABOLIC-MODEL), a genome-scale metabolic model of Phycisphaera mikurensis: 10 reactions.

reaction | equation | compartment | EC | gene rule | PMID
quinone reductase | H+ + NADH + Menaquinone 7 => NAD + mql7 | cytosol | 1.6.5.2 | - | -
NADH:quinone oxidoreductase | H+ + NADH + Chinone => NAD + Quinol | cytosol | 1.6.5.2 | - | -
quinone reductase | H+ + NADH + 2-Demethylmenaquinone 8 => NAD + 2-Demethylmenaquinol 8 | cytosol | 1.6.5.2 | - | -
quinone reductase | H+ + NADPH + Ubiquinone-8 => NADP + Ubiquinol-8 | cytosol | 1.6.5.2 | - | -
quinone reductase | H+ + NADPH + 2-Demethylmenaquinone 8 => NADP + 2-Demethylmenaquinol 8 | cytosol | 1.6.5.2 | - | -
quinone reductase | H+ + NADPH + Menaquinone6 => NADP + Menaquinol6 | cytosol | 1.6.5.2 | - | -
quinone reductase | H+ + NADPH + 2-demethylmenaquinone-6 => NADP + 2-[(2E,6E,10E,14E,18E)-3,7,11,15,19,23-hexamethyltetracosa-2,6,10,14,18,22-hexaen-1-yl]naphthalene-1,4-diol | cytosol | 1.6.5.2 | - | -
quinone reductase | H+ + NADH + 2-demethylmenaquinone-6 => NAD + 2-[(2E,6E,10E,14E,18E)-3,7,11,15,19,23-hexamethyltetracosa-2,6,10,14,18,22-hexaen-1-yl]naphthalene-1,4-diol | cytosol | 1.6.5.2 | - | -
quinone reductase | H+ + NADH + Menaquinone6 => NAD + Menaquinol6 | cytosol | 1.6.5.2 | - | -
quinone reductase | H+ + NADH + Ubiquinone-8 => NAD + Ubiquinol-8 | cytosol | 1.6.5.2 | - | -

Subsystem: vitamin K-epoxide cycle